# Nitrogen metabolism - Lactococcus lactis subsp. cremoris SK11
KEGG pathway llc00910
Organism: Lactococcus lactis subsp. cremoris SK11 (Prokaryotes > Bacteria > Bacilli > Lactococcus)
Genes are placed on KEGG's reference pathway by orthology. The organism may not use every step.
Class: Metabolism > Energy metabolism

The biological process of the nitrogen cycle is a complex interplay among different microorganisms catalyzing different reactions, where nitrogen is found in various oxidation states ranging from +5 in nitrate to -3 in ammonia. The core nitrogen cycle involves four reduction pathways and two oxidation pathways. Nitrogen fixation is the process of reducing atmospheric molecular nitrogen to ammonia, a biologically useful reduced form incorporated into amino acids and other vital compounds. The ability of fixing atmospheric nitrogen by the nitrogenase enzyme complex is present in restricted prokaryotes (diazotrophs). The other reduction pathways are assimilatory nitrate reduction and dissimilatory nitrate reduction both for conversion to ammonia, and denitrification. Denitrification is a respiration in which nitrate or nitrite is reduced as a terminal electron acceptor under low oxygen or anoxic conditions, producing gaseous nitrogen compounds (N2, NO and N2O) to the atmosphere. The two oxidation pathways are nitrification and anaerobic ammonium oxidation (anammox). Nitrification is the oxidation of ammonia (NH3) with oxygen into nitrite followed by the oxidation of nitrite into nitrate. The first step is performed by ammonia-oxidizing microorganisms (e.g., Nitrosomonas and Nitrosococcus) and the second step by nitrite-oxidizing microorganisms (e.g., Nitrobacter). Anammox is a biochemical process of oxidizing ammonium (NH4+) into dinitrogen gas (N2) using nitrite as an electron acceptor. It occurs in the anammoxosome, a membrane bound compartment inside the cytoplasm, of anammox bacteria (e.g., Planctomycetes).

## Reactions
* Carbamoyl phosphate => Carbamate. ATP + Carbamate <=> ADP + Carbamoyl phosphate (R01395, EC 2.7.2.2). Catalysed by carbamate kinase: LACR_2319, LACR_2318.
* Ammonia => L-Glutamine. ATP + L-Glutamate + Ammonia <=> ADP + Orthophosphate + L-Glutamine (R00253, EC 6.3.1.2). Catalysed by glutamine synthetase: LACR_2512.
* L-Glutamate <=> Ammonia. L-Glutamate + NADP+ + H2O <=> 2-Oxoglutarate + Ammonia + NADPH + H+ (R00248, EC 1.4.1.13). Catalysed by glutamate synthase (NADPH) large chain: LACR_1407; glutamate synthase (NADPH) small chain: LACR_1406.
* L-Glutamine => L-Glutamate. 2 L-Glutamate + NADP+ <=> L-Glutamine + 2-Oxoglutarate + NADPH + H+ (R00114, EC 1.4.1.13). Catalysed by glutamate synthase (NADPH) large chain: LACR_1407; glutamate synthase (NADPH) small chain: LACR_1406.
